One subsystem of AGORA2 Salmonella enterica subsp enterica serovar Heidelberg str CFSAN00322, a genome-scale metabolic model of Salmonella enterica subsp enterica serovar Heidelberg str CFSAN00322, version 2.01: 75 reactions and 43 genes.

- 2,3-cyclic UMP(1-) + H2O → 3-UMP(2-) + H+ in the cytosol. 2,3-Cyclic UMP 3-nucleotidohydrolase (EC 3.1.4.16), encoded by CFSAN00322_RS39390.
- 2,3-Cyclic CMP + H2O → 3-cmp + H+ in the cytosol. 2,3-Cyclic CMP 3-nucleotidohydrolase (EC 3.1.4.16), encoded by CFSAN00322_RS39390.
- 2,3-Cyclic AMP + H2O → 3-AMP(2-) + H+ in the cytosol. 2,3-Cyclic AMP 3-nucleotidohydrolase (EC 3.1.4.16), encoded by CFSAN00322_RS39390.
- 2,3-Cyclic GMP + H2O → 3-GMP + H+ in the cytosol. 2,3-Cyclic GMP 3-nucleotidohydrolase (EC 3.1.4.16), encoded by CFSAN00322_RS39390.
- AMP + ATP ⇌ 2 ADP in the cytosol. Adenylate Kinase (EC 2.7.4.3), encoded by 1182164.3.1612_17.peg.
- AMP + triphosphate(5-) ⇌ ADP + Diphosphate in the cytosol. adenylate kinase (Inorganic triphosphate) (EC 2.7.4.3), encoded by CFSAN00322_RS31965 or CFSAN00322_RS47125.
- AMP + GTP ⇌ ADP + GDP in the cytosol. Adentylate Kinase (GTP) (EC 2.7.4.10, 2.7.4.4), encoded by 1182164.3.1612_17.peg.
- ATP → 3,5-cyclic AMP(1-) + Diphosphate in the cytosol. Adenylate Cyclase (EC 4.6.1.1), encoded by (CFSAN00322_RS24630 or CFSAN00322_RS46310) or (CFSAN00322_RS24630 or CFSAN00322_RS46310).
- ADPribose + H2O → AMP + 2 H+ + alpha-D-Ribose 5-phosphate in the cytosol. ADPribose Diphosphatase (EC 3.6.1.13), encoded by CFSAN00322_RS46225.
- AMP + H2O → Adenine + alpha-D-Ribose 5-phosphate in the cytosol. AMP nucleosidase (EC 3.2.2.4), encoded by CFSAN00322_RS26435.
- Adenosine + phosphate ⇌ Adenine + alpha-D-Ribose 1-phosphate in the cytosol. Purine-Nucleoside Phosphorylase (Adenosine) (EC 2.4.2.1), encoded by CFSAN00322_RS29720 or CFSAN00322_RS34445.
- phosphate + xanthosine ⇌ alpha-D-Ribose 1-phosphate + Xanthine in the cytosol. Purine-Nucleoside Phosphorylase (Xanthosine) (EC 2.4.2.-, 2.4.2.1), encoded by CFSAN00322_RS29720 or CFSAN00322_RS34445.
- P(1),P(4)-bis(5-adenosyl) tetraphosphate(4-) + H2O → 2 ADP + 2 H+ in the cytosol. Ap4A hydrolase (EC 3.6.1.41), encoded by CFSAN00322_RS25595.
- H2O + adenosine 3,5-bismonophosphate(4-) → AMP + phosphate in the cytosol. 3, 5-Bisphosphate Nucleotidase (EC 3.1.3.7, 3.1.3.97), encoded by CFSAN00322_RS39395.
- ATP + Cytidine → ADP + CMP + H+ in the cytosol. ATPcytidine 5-Phosphotransferase (EC 2.7.1.213, 2.7.1.48), encoded by CFSAN00322_RS41180.
- Cytidine + GTP → CMP + GDP + H+ in the cytosol. cytidine kinase (GTP) (EC 2.7.1.213, 2.7.1.48), encoded by CFSAN00322_RS41180.
- ATP + CMP ⇌ ADP + CDP in the cytosol. Cytidylate Kinase (CMP) (EC 2.7.4.14, 2.7.4.25), encoded by CFSAN00322_RS40965.
- AMP + CTP ⇌ ADP + CDP in the cytosol. adenylate kinase (CTP), encoded by 1182164.3.1612_17.peg.
- ATP + CDP ⇌ ADP + CTP in the cytosol. Nucleoside-Diphosphate Kinase (ATP:CDP) (EC 2.7.4.6), encoded by CFSAN00322_RS25925.
- CTP + H2O + H+ → Ammonium + UTP in the cytosol. dCTP deaminase (EC 3.5.4.13), encoded by CFSAN00322_RS41185.
- ATP + Ammonium + UTP → ADP + CTP + 2 H+ + phosphate in the cytosol. CTP Synthase (NH3) (EC 6.3.4.2), encoded by CFSAN00322_RS44975.
- CTP + Reduced thioredoxin → dCTP + H2O + Oxidized thioredoxin in the cytosol. ribonucleoside-triphosphate reductase (CTP) (EC 1.17.4.2), encoded by CFSAN00322_RS39535.
- AMP + dCTP ⇌ ADP + dCDP in the cytosol. adenylate kinase (dCTP), encoded by 1182164.3.1612_17.peg.
- ATP + dCMP ⇌ ADP + dCDP in the cytosol. Cytidylate Kinase (dCMP) (EC 2.7.4.13, 2.7.4.14, 2.7.4.25), encoded by CFSAN00322_RS40965.
- ATP + dCDP ⇌ ADP + dCTP in the cytosol. Nucleoside-Diphosphate Kinase (ATP:dCDP) (EC 2.7.4.6), encoded by CFSAN00322_RS25925.
- dCTP + H2O + H+ → dUTP + Ammonium in the cytosol. dCTP deaminase (EC 3.5.4.13), encoded by CFSAN00322_RS41185.
- AMP + dUTP ⇌ ADP + dUDP in the cytosol. adenylate kinase (dUTP), encoded by 1182164.3.1612_17.peg.
- ATP + dUDP ⇌ ADP + dUTP in the cytosol. Nucleoside-Diphosphate Kinase (ATP:dUDP) (EC 2.7.4.6), encoded by CFSAN00322_RS25925.
- Cytidine + UTP → CMP + H+ + UDP in the cytosol. UTPcytidine 5-phosphotransferase (EC 2.7.1.48), encoded by CFSAN00322_RS41180.
- ATP + UDP ⇌ ADP + UTP in the cytosol. Nucleoside-Diphosphate Kinase (ATP:UDP) (EC 2.7.4.6), encoded by 1182164.3.307_16.peg.
- Reduced thioredoxin + UTP → dUTP + H2O + Oxidized thioredoxin in the cytosol. ribonucleoside-triphosphate reductase (UTP) (EC 1.17.4.2), encoded by CFSAN00322_RS39535.
- AMP + UTP ⇌ ADP + UDP in the cytosol. Uridine triphosphate:AMP phosphotransferase (EC 2.7.4.10), encoded by 1182164.3.1612_17.peg.
- CDP + Reduced thioredoxin → dCDP + H2O + Oxidized thioredoxin in the cytosol. Ribonucleoside-Diphosphate Reductase (CDP) (EC 1.17.4.1), encoded by CFSAN00322_RS32955 or (CFSAN00322_RS35810 and CFSAN00322_RS35820 and CFSAN00322_RS35815) or CFSAN00322_RS32960.
- ATP + dGMP ⇌ ADP + dGDP in the cytosol. Deoxyguanylate Kinase (dGMP:ATP) (EC 2.7.4.12, 2.7.4.13, 2.7.4.8), encoded by CFSAN00322_RS30175.
- AMP + dGTP ⇌ ADP + dGDP in the cytosol. adenylate kinase (dGTP), encoded by 1182164.3.1612_17.peg.
- ATP + dGDP ⇌ ADP + dGTP in the cytosol. Nucleoside-Diphosphate Kinase (ATP:dGDP) (EC 2.7.4.6), encoded by CFSAN00322_RS25925.
- ATP + Deoxyuridine → ADP + dUMP + H+ in the cytosol. Deoxyuridine Kinase (ATP:Deoxyuridine) (EC 2.7.1.145, 2.7.1.21), encoded by CFSAN00322_RS43145.
- dUMP + 5,10-Methylenetetrahydrofolate → 7,8-Dihydrofolate + dTMP in the cytosol. Thymidylate Synthase (EC 2.1.1.45), encoded by 1182164.3.4486_20.peg.
- ATP + dTMP → ADP + dTDP in the cytosol. DTMP Kinase (EC 2.7.4.12, 2.7.4.13, 2.7.4.9), encoded by CFSAN00322_RS29145.
- AMP + dTTP ⇌ ADP + dTDP in the cytosol. adenylate kinase (dTTP), encoded by 1182164.3.1612_17.peg.
- ATP + dTDP ⇌ ADP + dTTP in the cytosol. Nucleoside-Diphosphate Kinase (ATP:dTDP) (EC 2.7.4.6), encoded by CFSAN00322_RS25925.
- Deoxyuridine + phosphate ⇌ 2-Deoxy-D-ribose 1-phosphate + uracil in the cytosol. Deoxyuridine Phosphorylase (EC 2.4.2.1, 2.4.2.2, 2.4.2.3, 2.4.2.4), encoded by CFSAN00322_RS29720.
- Guanosine 3-diphosphate 5-triphosphate + H2O → H+ + phosphate + Guanosine 3,5-bis(diphosphate) in the cytosol. guanosine-5-triphosphate,3-diphosphate diphosphatase (EC 3.6.1.40), encoded by CFSAN00322_RS24755.
- H2O + Guanosine 3,5-bis(diphosphate) → GDP + Diphosphate in the cytosol. guanosine-3,5-bis(diphosphate) 3-diphosphatase (EC 3.1.7.2), encoded by CFSAN00322_RS30185 or CFSAN00322_RS45035.
- H2O + Inosine → Hypoxanthine + D-ribose in the cytosol. Inosine hydrolase (EC 3.2.2.8), encoded by CFSAN00322_RS29350.
- ATP + GDP ⇌ ADP + GTP in the cytosol. Nucleoside-Diphosphate Kinase (ATP:GDP) (EC 2.7.4.6), encoded by CFSAN00322_RS25925.
- dAMP(2-) + H2O → 2-deoxyadenosine + phosphate in the cytosol. 5-Nucleotidase (dAMP) (EC 3.1.3.5, 3.1.3.89), encoded by CFSAN00322_RS36425 or CFSAN00322_RS31995.
- 2-deoxyadenosine + H2O + H+ → Deoxyinosine + Ammonium in the cytosol. Deoxyadenosine Deaminase (EC 3.5.4.4), encoded by CFSAN00322_RS25700.
- AMP + H2O → Adenosine + phosphate in the cytosol. 5-Nucleotidase (AMP) (EC 3.1.3.5), encoded by CFSAN00322_RS31995 or CFSAN00322_RS36425.
- dGMP + H2O → Deoxyguanosine + phosphate in the cytosol. 5-Nucleotidase (dGMP) (EC 3.1.3.5, 3.1.3.89), encoded by CFSAN00322_RS36425 or CFSAN00322_RS31995.
- ADP + Reduced thioredoxin → dADP + H2O + Oxidized thioredoxin in the cytosol. Ribonucleoside-Diphosphate Reductase (ADP) (EC 1.17.4.1), encoded by CFSAN00322_RS32955 or (CFSAN00322_RS35815 and CFSAN00322_RS35820 and CFSAN00322_RS35810) or CFSAN00322_RS32960.
- AMP + dATP ⇌ ADP + dADP in the cytosol. adenylate kinase (dATP), encoded by 1182164.3.1612_17.peg.
- dATP + GMP ⇌ dADP + GDP in the cytosol. guanylate kinase (GMPdATP) (EC 2.7.4.8), encoded by CFSAN00322_RS30175.
- ATP + dADP ⇌ ADP + dATP in the cytosol. Nucleoside-Diphosphate Kinase (ATP:dADP) (EC 2.7.4.6), encoded by CFSAN00322_RS25925.
- ATP + dAMP(2-) ⇌ ADP + dADP in the cytosol. ATP:AMP Phosphotransferase Ec:2.7.4.11, encoded by CFSAN00322_RS47125 or CFSAN00322_RS31965.
- GDP + Reduced thioredoxin → dGDP + H2O + Oxidized thioredoxin in the cytosol. Ribonucleoside-Diphosphate Reductase (GDP) (EC 1.17.4.1), encoded by CFSAN00322_RS32955 or (CFSAN00322_RS35815 and CFSAN00322_RS35810 and CFSAN00322_RS35820) or CFSAN00322_RS32960.
- Reduced thioredoxin + UDP → dUDP + H2O + Oxidized thioredoxin in the cytosol. Ribonucleoside-Diphosphate Reductase (UDP) (EC 1.17.4.1), encoded by CFSAN00322_RS32955 or (CFSAN00322_RS35815 and CFSAN00322_RS35820 and CFSAN00322_RS35810) or CFSAN00322_RS32960.
- ATP + Reduced thioredoxin → dATP + H2O + Oxidized thioredoxin in the cytosol. ribonucleoside-triphosphate reductase (ATP) (EC 1.17.4.2), encoded by CFSAN00322_RS39535.
- GTP + Reduced thioredoxin → dGTP + H2O + Oxidized thioredoxin in the cytosol. ribonucleoside-triphosphate reductase (GTP) (EC 1.17.4.2), encoded by CFSAN00322_RS39535.
- ATP + H+ + sulfate → 5-adenylyl sulfate(2-) + Diphosphate in the cytosol. Sulfate Adenylyltransferase (EC 2.7.7.4), encoded by 1182164.3.1526_9.peg or 1182164.3.1527_10.peg.
- 5-adenylyl sulfate(2-) + ATP → ADP + H+ + Phosphoadenosine phosphosulfate in the cytosol. Adenylyl-Sulfate Kinase (EC 2.7.1.25), encoded by 1182164.3.1525.peg.
- ATP + Thymidine → ADP + dTMP + H+ in the cytosol. Thymidine Kinase (ATP:Thymidine) (EC 2.7.1.145, 2.7.1.21), encoded by CFSAN00322_RS43145.
- ATP + UMP ⇌ ADP + UDP in the cytosol. UMP Kinase (EC 2.7.4.14, 2.7.4.22, 2.7.4.4), no gene assigned.
- L-aspartate + GTP + IMP → N6-(1,2-Dicarboxyethyl)-AMP + GDP + 2 H+ + phosphate in the cytosol. Adenylosuccinate Synthase (EC 6.3.4.4), encoded by 1182164.3.3175.peg.
- Cytidine + ITP(3-) → CMP + H+ + IDP(3-) in the cytosol. ITPcytidine 5-phosphotransferase (EC 2.7.4.14), encoded by CFSAN00322_RS40965.
- ATP + IDP(3-) ⇌ ADP + ITP(3-) in the cytosol. Nucleoside-Diphosphate Kinase (ATP:IDP) (EC 2.7.4.6), encoded by CFSAN00322_RS25925.
- ATP + GMP ⇌ ADP + GDP in the cytosol. Guanylate Kinase (GMP:ATP) (EC 2.7.4.8), encoded by CFSAN00322_RS30175.
- GMP + 2 H+ + NADPH → IMP + NADP+ + Ammonium in the cytosol. GMP Reductase (EC 1.7.1.7), encoded by 1182164.3.2871.peg.
- H2O + IMP + NAD+ → H+ + NADH + Xanthosine 5-phosphate in the cytosol. IMP Dehydrogenase (EC 1.1.1.205), encoded by 1182164.3.2215_19.peg.
- ATP + L-glutamine + H2O + Xanthosine 5-phosphate → AMP + L-glutamate + GMP + 2 H+ + Diphosphate in the cytosol. GMP Synthase (EC 6.3.5.2), encoded by 1182164.3.2216_17.peg.
- GMP + H2O → Guanosine + phosphate in the cytosol. 5-Nucleotidase (GMP) (EC 3.1.3.5), encoded by CFSAN00322_RS36425 or CFSAN00322_RS31995.
- Guanosine + H2O → Guanine + D-ribose in the cytosol. Guanosine ribohydrolase (EC 3.2.2.1), encoded by CFSAN00322_RS29350.
- ATP + Guanosine → ADP + GMP + H+ in the cytosol. guanosine kinase (EC 2.7.1.73), encoded by CFSAN00322_RS31980.
- H2O + Xanthosine 5-phosphate → phosphate + xanthosine in the cytosol. 5-Nucleotidase (XMP) (EC 3.1.3.5), encoded by CFSAN00322_RS31995 or CFSAN00322_RS36425.
- H2O + xanthosine → D-ribose + Xanthine in the cytosol. Xanthosine hydrolase (EC 3.2.2.8), encoded by CFSAN00322_RS29350.

Genes: CFSAN00322_RS39390, 1182164.3.1612_17.peg, CFSAN00322_RS31965, CFSAN00322_RS47125, CFSAN00322_RS24630, CFSAN00322_RS46310, CFSAN00322_RS46225, 1182164.3.1525.peg, 1182164.3.3175.peg, CFSAN00322_RS26435, CFSAN00322_RS25595, CFSAN00322_RS39395, CFSAN00322_RS44975, CFSAN00322_RS41180, CFSAN00322_RS40965, CFSAN00322_RS25700, CFSAN00322_RS41185, CFSAN00322_RS30175, CFSAN00322_RS29145, CFSAN00322_RS43145, CFSAN00322_RS29720, 1182164.3.2871.peg, 1182164.3.2216_17.peg, CFSAN00322_RS29350, CFSAN00322_RS31980, CFSAN00322_RS24755, 1182164.3.2215_19.peg, CFSAN00322_RS25925, 1182164.3.307_16.peg, CFSAN00322_RS31995, CFSAN00322_RS36425, CFSAN00322_RS30185, CFSAN00322_RS45035, CFSAN00322_RS34445, CFSAN00322_RS32955, CFSAN00322_RS35815, CFSAN00322_RS35820, CFSAN00322_RS35810, CFSAN00322_RS32960, CFSAN00322_RS39535, 1182164.3.1526_9.peg, 1182164.3.1527_10.peg, 1182164.3.4486_20.peg

Subsystem: Nucleotide interconversion